451.12 (emmamglass/PATHGENN): Fatty Acid Degradation
Organism: Legionella micdadei
11 reactions and 23 genes.
The model file names no subsystems; reactions are grouped by the subsystem or pathway that their identifiers have in BiGG, VMH, KEGG or MetaCyc, so a group may be only a fragment of its pathway.
Identifiers like gmc:GY4MC1_3092 are KEGG genes, often of other species, which seem to stand in for this genome's matching genes.

- 1-Alcohol + NAD <-> RCHO + NADH + H+ in the cytosol. primary_alcohol:NAD+ oxidoreductase (EC 1.1.1.1, 1.1.1.71), encoded by gmc:GY4MC1_3092 or lil:LA_0325 or tmc:LMI_1192 or sca:SCA_2269 or reh:H16_B1699 or tmc:LMI_2558 or hya:HY04AAS1_1631.
- H2O + NAD + RCHO <-> Fatty acid + NADH + 2 H+ in the cytosol. Aldehyde:NAD+ oxidoreductase (EC 1.2.1.3, 1.2.1.5), encoded by tmc:LMI_1553.
- FAD + Glutaryl-CoA + H+ <-> Crotonyl-CoA + FADH2 + CO2 in the cytosol. Glutaryl-CoA:(acceptor) 2,3-oxidoreductase (decarboxylating) (EC 1.3.99.7), encoded by tmc:LMI_0356.
- FAD + Butyryl-CoA <-> Crotonyl-CoA + FADH2 in the cytosol. Butanoyl-CoA:oxygen 2-oxidoreductase (EC 1.3.3.6, 1.3.8.1, 1.3.99.-), encoded by tmc:LMI_1910 or fnu:FN1424 or tmc:LMI_2874 or tmc:LMI_1513 or lpp:lpp0931.
- H2O + Crotonyl-CoA <-> (S)-3-Hydroxybutyryl-CoA in the cytosol. Probable Enoyl-Coa Hydratase/Isomerase (EC 4.2.1.-, 4.2.1.17, 4.2.1.55), encoded by tmc:LMI_2021 or tmc:LMI_2022 or dex:HWD60_13890 or tmc:LMI_1447.
- NAD + (S)-3-Hydroxybutyryl-CoA <-> NADH + H+ + Acetoacetyl-CoA in the cytosol. Long-Chain-3-Hydroxyacyl-Coa Dehydrogenase (EC 1.1.1.211, 1.1.1.35), encoded by tmc:LMI_1554 or tmc:LMI_1447.
- 2 Acetyl-CoA <-> CoA + Acetoacetyl-CoA in the cytosol. Acetyl-Coa C-Acyltransferase, Putative / 3-Ketoacyl-Coa Thiolase, Putative (EC 2.3.1.9), encoded by tmc:LMI_1621 or tmc:LMI_0966 or tmc:LMI_1446 or tmc:LMI_1006.
- (S)-3-Hydroxybutyryl-CoA <-> (R)-3-Hydroxybutanoyl-CoA in the cytosol. (S)-3-Hydroxybutanoyl-CoA 3-epimerase (EC 5.1.2.3), encoded by tmc:LMI_1447.
- (2E)-Dodecenoyl-CoA + FADH2 -> Lauroyl-CoA + FAD in the cytosol. Lauroyl-CoA:(acceptor) 2,3-oxidoreductase (EC 1.3.3.6, 1.3.99.-, 1.3.99.13), encoded by tmc:LMI_1910 or tmc:LMI_2874 or tmc:LMI_1513.
- (2E)-Octenoyl-CoA + FADH2 -> Octanoyl-CoA + FAD in the cytosol. Octanoyl-CoA:oxygen 2-oxidoreductase (EC 1.3.3.6, 1.3.99.-, 1.3.99.13), encoded by tmc:LMI_1910 or tmc:LMI_2874 or tmc:LMI_1513.
- (2E)-Decenoyl-CoA + FADH2 -> Decanoyl-CoA + FAD in the cytosol. Decanoyl-CoA:(acceptor) 2,3-oxidoreductase (EC 1.3.3.6, 1.3.99.-, 1.3.99.13), encoded by tmc:LMI_1910 or tmc:LMI_2874 or tmc:LMI_1513.

Genes: gmc:GY4MC1_3092, lil:LA_0325, tmc:LMI_1192, sca:SCA_2269, reh:H16_B1699, tmc:LMI_2558, hya:HY04AAS1_1631, tmc:LMI_0356, tmc:LMI_1621, tmc:LMI_0966, tmc:LMI_1446, tmc:LMI_1006, tmc:LMI_1910, fnu:FN1424, tmc:LMI_2874, tmc:LMI_1513, lpp:lpp0931, tmc:LMI_2021, tmc:LMI_2022, dex:HWD60_13890, tmc:LMI_1447, tmc:LMI_1554, tmc:LMI_1553